One subsystem of filtered-Reactions.tbl (DriesClose/Validation-PaRMMoSaHN), a genome-scale metabolic model of an organism or community that the file does not name: 21 reactions and 9 genes.

reaction | equation | compartment | EC | gene rule | PMID
L-Leucine:2-oxoglutarate aminotransferase | 2-Oxoglutarate + L-Leucine <=> L-Glutamate + 4MOP | cytosol | 2.6.1.42 | MAHDIM_07335 | -
L-Valine:2-oxoglutarate aminotransferase | 2-Oxoglutarate + L-Valine <=> L-Glutamate + 3-Methyl-2-oxobutanoate | cytosol | 2.6.1.42 | MAHDIM_07335 | -
L-Isoleucine:2-oxoglutarate aminotransferase | 2-Oxoglutarate + L-Isoleucine <=> L-Glutamate + 3MOP | cytosol | 2.6.1.42 | MAHDIM_07335 | -
(R)-2,3-Dihydroxy-3-methylbutanoate:NADP+ oxidoreductase (isomerizing) | NADP + (2R)-2,3-dihydroxy-3-methylbutanoate <=> H+ + NADPH + (2S)-2-hydroxy-2-methyl-3-oxobutanoate | cytosol | 1.1.1.86, 1.1.1.89 | MAHDIM_06905 | -
(S)-2-Acetolactate pyruvate-lyase (carboxylating) | TPP + (2S)-2-hydroxy-2-methyl-3-oxobutanoate <=> Pyruvate + 2-Hydroxyethyl-ThPP | cytosol | 2.2.1.6, 4.1.3.18 | (MAHDIM_06735 or MAHDIM_06895 or MAHDIM_11745) and MAHDIM_06900 | -
pyruvate:pyruvate acetaldehydetransferase (decarboxylating) | H+ + 2 Pyruvate => CO2 + ALCTT | cytosol | 2.2.1.6, 4.1.3.18 | (MAHDIM_06735 or MAHDIM_06895 or MAHDIM_11745) and MAHDIM_06900 | -
2-Acetolactate pyruvate-lyase (carboxylating) | ALCTT + TPP <=> Pyruvate + 2-Hydroxyethyl-ThPP | cytosol | 2.2.1.6, 4.1.3.18 | (MAHDIM_06735 or MAHDIM_06895 or MAHDIM_11745) and MAHDIM_06900 | -
pyruvate:thiamin diphosphate acetaldehydetransferase (decarboxylating) | H+ + Pyruvate + TPP => CO2 + 2-Hydroxyethyl-ThPP | cytosol | 2.2.1.6, 4.1.3.18 | MAHDIM_00660 and (MAHDIM_00665 or MAHDIM_06900) and (MAHDIM_06735 or MAHDIM_06895 or MAHDIM_11745) | -
(S)-2-Aceto-2-hydroxybutanoate pyruvate-lyase (carboxylating) | 2-Hydroxyethyl-ThPP + 2-Oxobutyrate <=> TPP + 2-Aceto-2-hydroxybutanoate | cytosol | 2.2.1.6, 4.1.3.18 | (MAHDIM_06735 or MAHDIM_06895 or MAHDIM_11745) and MAHDIM_06900 | -
(S)-2-Aceto-2-hydroxybutanoate:NADP+ oxidoreductase (isomerizing) | 2-Aceto-2-hydroxybutanoate <=> (R)-3-Hydroxy-3-methyl-2-oxopentanoate | cytosol | 1.1.1.86, 1.1.1.89 | MAHDIM_06905 | -
(R)-2,3-Dihydroxy-3-methylpentanoate:NADP+ oxidoreductase (isomerizing) | NADP + 2,3-Dihydroxy-3-methylvalerate <=> H+ + NADPH + (R)-3-Hydroxy-3-methyl-2-oxopentanoate | cytosol | 1.1.1.86, 1.1.1.89 | MAHDIM_06905 | -
ketol-acid reductoisomerase (2-Acetolactate) | H+ + NADPH + 2-Aceto-2-hydroxybutanoate <=> NADP + 2,3-Dihydroxy-3-methylvalerate | cytosol | 1.1.1.86, 1.1.1.89 | MAHDIM_06905 | -
(R)-2,3-Dihydroxy-3-methylpentanoate hydro-lyase | 2,3-Dihydroxy-3-methylvalerate => H2O + 3MOP | cytosol | 4.2.1.9 | MAHDIM_06890 | -
dihydroxy-acid dehydratase (2,3-dihydroxy-3-methylpentanoate) | 2,3-Dihydroxy-3-methylvalerate => H2O + (R)-2-Oxo-3-methylpentanoate | cytosol | 4.2.1.9 | MAHDIM_06890 | -
pyruvate:2-oxobutanoate acetaldehydetransferase (decarboxylating) | H+ + Pyruvate + 2-Oxobutyrate => CO2 + 2-Aceto-2-hydroxybutanoate | cytosol | 2.2.1.6, 4.1.3.18 | (MAHDIM_06735 or MAHDIM_06895 or MAHDIM_11745) and MAHDIM_06900 | -
pyruvate:pyruvate acetaldehydetransferase (decarboxylating) | H+ + 2 Pyruvate => CO2 + (2S)-2-hydroxy-2-methyl-3-oxobutanoate | cytosol | 2.2.1.6, 4.1.3.18 | (MAHDIM_06735 or MAHDIM_06895 or MAHDIM_11745) and MAHDIM_06900 | -
(S)-2-Acetolactate methylmutase | (2S)-2-hydroxy-2-methyl-3-oxobutanoate <=> 2-Oxo-3-hydroxyisovalerate | cytosol | 1.1.1.86, 1.1.1.89 | MAHDIM_06905 | -
(R)-2,3-Dihydroxy-3-methylbutanoate:NADP+ oxidoreductase (isomerizing) | NADP + 2,3-Dihydroxy-isovalerate <=> H+ + NADPH + 2-Oxo-3-hydroxyisovalerate | cytosol | 1.1.1.86, 1.1.1.89 | MAHDIM_06905 | -
2,3-Dihydroxy-3-methylbutanoate:NADP+ oxidoreductase (isomerizing) | H+ + ALCTT + NADPH => NADP + 2,3-Dihydroxy-isovalerate | cytosol | 1.1.1.86, 1.1.1.89 | MAHDIM_06905 | -
2,3-Dihydroxy-3-methylbutanoate hydro-lyase | 2,3-Dihydroxy-isovalerate => H2O + 3-Methyl-2-oxobutanoate | cytosol | 4.2.1.9 | MAHDIM_06890 | -
(R)-2,3-Dihydroxy-3-methylbutanoate hydro-lyase | (2R)-2,3-dihydroxy-3-methylbutanoate => H2O + 3-Methyl-2-oxobutanoate | cytosol | 4.2.1.9 | MAHDIM_06890 | -

Subsystem: L-valine biosynthesis